Cardiolipin Biosynthesis CL(12:0/18:1(9Z)/18:1(9Z)/18:1(9Z)) (SMP0007151, PW008009)

Organism: Saccharomyces cerevisiae
Category: Metabolic

Description
The biosynthesis of cardiolipin (CL) begins in the endoplasmic reticulum. Glycerone phosphate interacts with an NADPH resulting in the release of NADP and glycerol 3-phosphate. Glycerol 3-phosphate reacts with glycerol-3-phosphate O-acyltransferase resulting in the release of 1-acyl-sn-glycerol 3-phosphate (lysophosphatidic acid or LysoPA). The resulting compound reacts with an acyl-CoA via lysophosphatidate acyltransferase, resulting in the release of a phosphatidic acid (PA or 1,2-diacyl-sn-glycerol 3-phosphate). Phosphatidic acid is transported to the mitochondrial outer membrane. Once in, it gets transported into the mitochondrial inner membrane. The phosphatidic acid reacts with cytidine triphosphate through a phosphatidate cytidyltransferase resulting in the release of a CDP-diacylglycerol (CDP-DG). The resulting compound reacts with a glycerol 3-phosphate through a CDP-diacylglycerol-glycerol-3-phosphate 3-phosphatidyltransferase resulting in the release of cytidine monophosphate and phosphatidylglycerophosphate (PGP). PGP reacts with phosphatidylglycerophosphatase GEP4 resulting in the release of phosphatidylglycerol (PG). PG reacts with a CDP-DG through a cardiolipin synthase resulting in the release of CL and cytidine monophosphate. Cardiolipin remodelling begins with the removal of an acyl chain to form 1-monolysocardiolipin (1-MLCL) via the lipase Cld1p. This is followed by the enzyme Taz1p transferring an acyl chain from a phospholipid (e.g. phosphatidylcholine) to reform cardiolipin.

Proteins
Glycerol-3-phosphate O-acyltransferase 2 (GPT2, P36148); Glycerol-3-phosphate O-acyltransferase 1 (SCT1, P32784); acyl-CoA:lyso-phospholipid acyltransferase (ALE1, Q08548); Probable 1-acyl-sn-glycerol-3-phosphate acyltransferase (SLC1, P33333); Lipase 4 (TGL4, P36165); Lysophosphatidic acid:oleoyl-CoA acyltransferase 1 (LOA1, Q06508); Lipase 5 (TGL5, Q12043); CDP-diacylglycerol--glycerol-3-phosphate 3-phosphatidyltransferase (PGS1, P25578); Phosphatidate cytidylyltransferase, mitochondrial (TAM41, P53230); Phosphatidylglycerophosphatase GEP4, mitochondrial (GEP4, P38812); Protein UPS1, mitochondrial (UPS1, Q05776); Mitochondrial distribution and morphology protein 34 (MDM34, P53083); Phosphatidate cytidylyltransferase (CDS1, P38221); Mitochondrial distribution and morphology protein 35 (MDM35, O60200); Maintenance of mitochondrial morphology protein 1 (MMM1, P41800); Mitochondrial distribution and morphology protein 10 (MDM10, P18409); Mitochondrial distribution and morphology protein 12 (MDM12, Q92328); Cardiolipin synthase (CMP-forming) (CRD1, Q07560); lipase Cldp1 (CENPK1137D_3078, N1P9W4); transacylase Taz1p (CENPK1137D_1833, N1NWI7)

Metabolites
(2E)-Hexadecenoyl-CoA; 1-MLCL(0:0/16:0/16:0/16:0); 1-palmitoylglycerol 3-phosphate; 2-MLCL(16:0/16:0/16:0/0:0); CDP-DG(12:0/18:1(9Z)); CDP-DG(18:1(9Z)/18:1(9Z)); CL(12:0/18:1(9Z)/18:1(9Z)/18:1(9Z)); Coenzyme A; Cytidine monophosphate; Cytidine triphosphate; Glycerol 3-phosphate; Glycerone phosphate; Hydrogen Ion; NADP; NADPH; PA(12:0/18:1(9Z)); PG(12:0/18:1(9Z)); PGP(12:0/18:1(9Z)); Palmityl-CoA; Phosphate; Pyrophosphate; Water

Steps
1. Hydrogen Ion + Glycerone phosphate + NADPH => NADP + Glycerol 3-phosphate
2. (2E)-Hexadecenoyl-CoA + Glycerol 3-phosphate => Coenzyme A + 1-palmitoylglycerol 3-phosphate; catalysed by Glycerol-3-phosphate O-acyltransferase (GPT2, SCT1)
3. Palmityl-CoA + 1-palmitoylglycerol 3-phosphate => Coenzyme A + PA(12:0/18:1(9Z)); catalysed by oleoyl-CoA: lysophosphatidate acyltransferase (LOA1, ALE1, TGL4, SLC1, TGL5)
4. Transport: PA(12:0/18:1(9Z)) [Endoplasmic Reticulum] => PA(12:0/18:1(9Z)) [Mitochondrial Outer Membrane]; transporter: ERMES COMPLEX (MMM1, MDM12, MDM10, MDM34)
5. Transport: PA(12:0/18:1(9Z)) [Mitochondrial Outer Membrane] => PA(12:0/18:1(9Z)) [Inner Membrane]; transporter: Ups1/Mdm35p heterodimer (UPS1, MDM35)
6. PA(12:0/18:1(9Z)) + Cytidine triphosphate + Hydrogen Ion => CDP-DG(12:0/18:1(9Z)) + Pyrophosphate; catalysed by Phosphatidate cytidylyltransferase (CDS1, TAM41); EC 2.7.7.41
7. CDP-DG(12:0/18:1(9Z)) + Glycerol 3-phosphate => Cytidine monophosphate + Hydrogen Ion + PGP(12:0/18:1(9Z)); catalysed by CDP-diacylglycerol--glycerol-3-phosphate 3-phosphatidyltransferase (PGS1); EC 2.7.8.5
8. Water + PGP(12:0/18:1(9Z)) => Phosphate + PG(12:0/18:1(9Z)); catalysed by Phosphatidylglycerophosphatase GEP4, mitochondrial (GEP4); EC 3.1.3.27
9. CDP-DG(18:1(9Z)/18:1(9Z)) + PG(12:0/18:1(9Z)) => Cytidine monophosphate + CL(12:0/18:1(9Z)/18:1(9Z)/18:1(9Z)) + Hydrogen Ion; catalysed by Cardiolipin synthase (CMP-forming) (CRD1); EC 2.7.8.41
10. CL(12:0/18:1(9Z)/18:1(9Z)/18:1(9Z)) => CL(12:0/18:1(9Z)/18:1(9Z)/18:1(9Z)) (the change is not specified)
11. CL(12:0/18:1(9Z)/18:1(9Z)/18:1(9Z)) => 1-MLCL(0:0/16:0/16:0/16:0); catalysed by lipase Cldp1 (CENPK1137D_3078)
12. 1-MLCL(0:0/16:0/16:0/16:0) => 2-MLCL(16:0/16:0/16:0/0:0)
13. 2-MLCL(16:0/16:0/16:0/0:0) => 2-MLCL(16:0/16:0/16:0/0:0) (the change is not specified)
14. 2-MLCL(16:0/16:0/16:0/0:0) => CL(12:0/18:1(9Z)/18:1(9Z)/18:1(9Z)); catalysed by transacylase Taz1p (CENPK1137D_1833)